EMBL GEMs Bacillus jeddahensis JCE: Glyoxylate and dicarboxylate metabolism
Organism: Bacillus jeddahensis JCE
4 reactions and 4 genes.
The model file names no subsystems; reactions are grouped by the subsystem or pathway that their identifiers have in BiGG, VMH, KEGG or MetaCyc, so a group may be only a fragment of its pathway.

- Glycolate + O2 -> Glyoxylate + Hydrogen peroxide in the cytosol. Glycolate oxidase (EC 1.1.3.15), encoded by WP_040203138.1.
- Glyoxylate + H2O + NAD+ -> 2 H+ + NADH + Oxalate in the cytosol. Glyoxylate oxidase, encoded by WP_040205740.1.
- Glyoxylate + L-Serine <-> Glycine + Hydroxypyruvate in the cytosol. Serine-glyoxilate aminotransferase (EC 2.6.1.45), encoded by WP_040208827.1.
- Glycine + H2O + O2 -> Glyoxylate + Hydrogen peroxide + Ammonium in the cytosol. Glycine oxidase (EC 1.4.3.19, 1.4.3.3), encoded by WP_052353724.1.